Lreu_LR11 (Lactobacillus_reuteri_MM41A_GEM): Alanine and Aspartate Metabolism
Organism: Limosilactobacillus reuteri
7 reactions and 11 genes.
The model file names no subsystems; reactions are grouped by the subsystem or pathway that their identifiers have in BiGG, VMH, KEGG or MetaCyc, so a group may be only a fragment of its pathway.

reaction | equation | compartment | EC | gene rule | PMID
ALAR: Alanine racemase | L-Alanine ⇌ D-Alanine | cytosol | 5.1.1.1 | DKZ30_10925 or b4053_missing | -
ALATA_L: L-alanine transaminase | 2-Oxoglutarate + L-Alanine ⇌ L-Glutamate + Pyruvate | cytosol | 2.6.1.2 | b2290_missing or DKZ30_03310 | -
ASPTA: aspartate transaminase | 2-Oxoglutarate + L-Aspartate ⇌ L-Glutamate + Oxaloacetate | cytosol | 2.6.1.1 | DKZ30_03310 | -
ASPR: Aspartate racemase | D-Aspartate ⇌ L-Aspartate | cytosol | 5.1.1.13 | DKZ30_02965 | -
ASNS1: Asparagine synthase (glutamine-hydrolysing) | L-Aspartate + ATP + L-Glutamine + H2O → AMP + L-Asparagine + L-Glutamate + H+ + Diphosphate | cytosol | 6.3.5.4 | (LLMG_RS01910_missing or DKZ30_08850) or (DKZ30_08850 or lp_3085_missing) | -
ASNN: L-asparaginase | L-Asparagine + H2O → L-Aspartate + Ammonium | cytosol | 3.5.1.1, 3.5.1.38, 3.5.5.4 | DKZ30_11175 or b0828_missing | -
ASNS2: Asparagine synthetase | L-Aspartate + ATP + Ammonium → AMP + L-Asparagine + H+ + Diphosphate | cytosol | 6.3.1.1, 6.3.5.4 | DKZ30_09465 or DKZ30_08850 | -